Alternate Carbon and Nitrogen source, Dipeptide Metabolism in an organism or community that the file does not name
Subsystem of 895 (emmaatlls/git_repository_emma), a genome-scale metabolic model of an organism or community that the file does not name. It holds 14 reactions and 2 genes.
The model file names no subsystems; reactions are grouped by the subsystem or pathway that their identifiers have in BiGG, VMH, KEGG or MetaCyc, so a group may be only a fragment of its pathway.

1. 1 Pyrroline 2 carboxylate cyclation
   5-Amino-2-oxopentanoate ⇌ 1-Pyrroline-2-carboxylate + H2O + H+  (cytosol)
   Genes: none (spontaneous)

2. Aminopeptidase  Ala His
   L alaninylhistidine + H2O → L-Alanine + L-Histidine  (cytosol)
   Genes: OKGECE_01430 or OKGECE_03402

3. Aminopeptidase  Ala Leu
   L alaninylleucine + H2O → L-Alanine + L-Leucine  (cytosol)
   Genes: OKGECE_01430 or OKGECE_03402

4. Hydrolysis of Leucylleucine in the small intestine for cellular uptake, EC 3.4.13
   H2O + Leucylleucine ⇌ 2 L-Leucine  (cytosol)
   Genes: OKGECE_01430 or OKGECE_03402

5. Aminopeptidase  Ala Thr
   L alaninylthreonine + H2O → L-Alanine + L-Threonine  (cytosol)
   Genes: OKGECE_01430 or OKGECE_03402

6. Aminopeptidase  Ala Trp
   L alaninyltryptophan + H2O → L-Alanine + L-Tryptophan  (cytosol)
   Genes: OKGECE_01430 or OKGECE_03402

7. Aminopeptidase  Gly Gln
   L glycinylglutamine + H2O → L-Glutamine + Glycine  (cytosol)
   Genes: OKGECE_01430 or OKGECE_03402

8. Aminopeptidase  Gly Glu
   L glycinylglutamate + H2O → L-Glutamate + Glycine  (cytosol)
   Genes: OKGECE_01430 or OKGECE_03402

9. Aminopeptidase  Gly Met
   L Glycinylmethionine + H2O → Glycine + L-Methionine  (cytosol)
   Genes: OKGECE_01430 or OKGECE_03402

10. Aminopeptidase  Gly Ser
   L glycinylserine + H2O → Glycine + L-Serine  (cytosol)
   Genes: OKGECE_01430 or OKGECE_03402

11. Aminopeptidase  His Gly
   H2O + L histidinylglycine → Glycine + L-Histidine  (cytosol)
   Genes: OKGECE_01430 or OKGECE_03402

12. Aminopeptidase  His His
   H2O + L histidinylhistidine → 2 L-Histidine  (cytosol)
   Genes: OKGECE_01430 or OKGECE_03402

13. Hydrolysis of glycylycine for uptake
   Glycylglycine + H2O → 2 Glycine  (cytosol)
   Genes: OKGECE_01430 or OKGECE_03402

14. Hydrolysis of glycylphenylalanine, EC 3.4.11.2
   Glycylphenylalanine + H2O → Glycine + L-Phenylalanine  (cytosol)
   Genes: OKGECE_01430 or OKGECE_03402

Genes: OKGECE_01430, OKGECE_03402